Organism: Saccharomyces cerevisiae S288C
Source: YMDB

Reactions of these enzymes among the pathway's metabolites
1. PA(10:0/16:1(11Z)) + Hydrogen Ion + Cytidine triphosphate => Pyrophosphate + CDP-DG(10:0/16:1(11Z)); enzyme: Phosphatidate cytidylyltransferase (CDS1), Phosphatidate cytidylyltransferase, mitochondrial (TAM41)
2. CDP-DG(10:0/16:1(11Z)) + Glycerol 3-phosphate => PGP(16:0/16:0) + Hydrogen Ion + Cytidine monophosphate; enzyme: CDP-diacylglycerol--glycerol-3-phosphate 3-phosphatidyltransferase (PGS1)
3. PGP(16:0/16:0) + water => phosphate + PG(16:0/16:0); enzyme: Phosphatidylglycerophosphatase GEP4, mitochondrial (GEP4)
4. PG(16:0/16:0) + CDP-DG(16:1(11Z)/18:0) => Cytidine monophosphate + Hydrogen Ion + CL(10:0/16:1(11Z)/16:1(11Z)/18:0); enzyme: Cardiolipin synthase (CRD1)
5. CL(10:0/16:1(11Z)/16:1(11Z)/18:0) => 1-MLCL(0:0/16:0/16:0/16:0); enzyme: Cld1p (N1P9W4)
6. 2-MLCL(16:0/16:0/16:0/0:0) => CL(10:0/16:1(11Z)/16:1(11Z)/18:0); enzyme: Taz1p (N1NWI7)

Proteins
Probable 1-acyl-sn-glycerol-3-phosphate acyltransferase (SLC1, YDL052C, P33333); Glycerol-3-phosphate O-acyltransferase 1 (GPT1, YBL011W, P32784); Glycerol-3-phosphate O-acyltransferase 2 (GPT2, YKR067W, P36148); Lysophospholipid acyltransferase (ALE1, YOR175C, Q08548); CDP-diacylglycerol--glycerol-3-phosphate 3-phosphatidyltransferase (PGS1, YCL004W, P25578); Phosphatidate cytidylyltransferase (CDS1, YBR029C, P38221); Cardiolipin synthase (CRD1, YDL142C, Q07560); Lipase 5 (TGL5, YOR081C, Q12043); Lipase 4 (TGL4, YKR089C, P36165); Phosphatidylglycerophosphatase GEP4, mitochondrial (GEP4, YHR100C, P38812); Taz1p (N1NWI7); Cld1p (N1P9W4); Mitochondrial distribution and morphology protein 35 (MDM35, YKL053C-A, O60200); Mitochondrial distribution and morphology protein 10 (MDM10, YAL010C, P18409); Maintenance of mitochondrial morphology protein 1 (MMM1, YLL006W, P41800); Mitochondrial distribution and morphology protein 34 (MDM34, YGL219C, P53083); Phosphatidate cytidylyltransferase, mitochondrial (TAM41, YGR046W, P53230); Protein UPS1, mitochondrial (UPS1, YLR193C, Q05776); Lysophosphatidic acid:oleoyl-CoA acyltransferase 1 (LOA1, YPR139C, Q06508); Mitochondrial distribution and morphology protein 12 (MDM12, YOL009C, Q92328)

Metabolites
Coenzyme A; Glycerol 3-phosphate; Pyrophosphate; LPA(16:0/0:0); Cytidine triphosphate; Palmityl-CoA; Dihydroxyacetone phosphate; Cytidine monophosphate; NADPH; NADP; hexadec-2-enoyl-CoA; palmitoyl-CoA; hydron; water; phosphate; PA(16:0/16:1(9Z)); CL(10:0/16:1(11Z)/16:1(11Z)/18:0); 1-MLCL(0:0/16:0/16:0/16:0); 2-MLCL(16:0/16:0/16:0/0:0); CDP-DG(10:0/16:1(11Z)); CDP-DG(16:1(11Z)/18:0); PA(10:0/16:1(11Z)); PGP(16:0/16:0); PG(16:0/16:0); Glycerone phosphate

Pathway: Cardiolipin Biosynthesis CL(10:0/16:1(11Z)/16:1(11Z)/18:0) (PW005327)